Butanoate metabolism in Erysipelothrix rhusiopathiae str Fujisawa
Subsystem of EMBL GEMs Erysipelothrix rhusiopathiae str Fujisawa, a genome-scale metabolic model of Erysipelothrix rhusiopathiae str Fujisawa. It holds 3 reactions and 4 genes.
The model file names no subsystems; reactions are grouped by the subsystem or pathway that their identifiers have in BiGG, VMH, KEGG or MetaCyc, so a group may be only a fragment of its pathway.

1. Butyrate kinase (BUTKr), EC 2.7.2.7
   ATP + Butyrate (n-C4:0) => ADP + Butanoyl phosphate  (cytosol)
   Genes: WP_013853312.1

2. Phosphate butyryltransferase (PBUTT), EC 2.3.1.19
   Butanoyl-CoA + Phosphate <=> Coenzyme A + Butanoyl phosphate  (cytosol)
   Genes: WP_003774742.1 or WP_003775786.1

3. HCO3 equilibration reaction (HCO3E), EC 4.2.1.1
   CO2 + H2O <=> H+ + Bicarbonate  (cytosol)
   Genes: WP_013852956.1 (can also be spontaneous)

Genes: WP_013853312.1, WP_013852956.1, WP_003774742.1, WP_003775786.1